A KEGG organism pathway
Organism: Paracoccus versutus (Prokaryotes > Bacteria > Alphaproteobacteria > Paracoccus) (part 2 of 2)
Projected from a reference pathway through KEGG orthologs, so not all of it need apply to this organism.

## Further reactions
- Glycolate <=> Glyoxylate. Glycolate + NADP+ <=> Glyoxylate + NADPH + H+ (R00465, EC 1.1.1.79). Catalysed by glyoxylate/hydroxypyruvate reductase: E3U25_05285.
- Glycolate <=> Glyoxylate. Glycolate + Oxygen <=> Glyoxylate + Hydrogen peroxide (R00475, EC 1.1.3.15). Catalysed by glycolate dehydrogenase FAD-linked subunit: E3U25_08140; glycolate dehydrogenase FAD-binding subunit: E3U25_08135; glycolate dehydrogenase iron-sulfur subunit: glcF (E3U25_08130).
- Glycolate <=> Glyoxylate. Glycolate + Acceptor <=> Glyoxylate + Reduced acceptor (R00476, EC 1.1.99.14). Catalysed by glycolate dehydrogenase FAD-linked subunit: E3U25_08140; glycolate dehydrogenase FAD-binding subunit: E3U25_08135; glycolate dehydrogenase iron-sulfur subunit: glcF.
- Glycolate <=> Glyoxylate. Glycolate + NAD+ <=> Glyoxylate + NADH + H+ (R00717, EC 1.1.1.26). Catalysed by glyoxylate reductase: E3U25_23745.
- Succinate <=> Succinyl-CoA. Succinyl-CoA + Acetate <=> Acetyl-CoA + Succinate (R10343, EC 2.8.3.18). Catalysed by succinyl-CoA:acetate CoA-transferase: E3U25_04125.
- (S)-Malate <=> Glyoxylate. (S)-Malate + CoA <=> Acetyl-CoA + H2O + Glyoxylate (R00472, EC 2.3.3.9). Catalysed by malate synthase: E3U25_06315.
- Pyruvate <=> Phosphoenolpyruvate. ATP + Pyruvate <=> ADP + Phosphoenolpyruvate (R00200, EC 2.7.1.40). Catalysed by pyruvate kinase: pyk (E3U25_17105).
- Pyruvate <=> Acetyl-CoA. Pyruvate + CoA + NAD+ <=> Acetyl-CoA + CO2 + NADH + H+ (R00209, EC 1.2.1.104). Catalysed by pyruvate dehydrogenase E1 component subunit alpha: pdhA (E3U25_03845); pyruvate dehydrogenase E1 component subunit beta: E3U25_03840; dihydrolipoyl dehydrogenase: lpdA (E3U25_22125), lpdA (E3U25_22545); pyruvate dehydrogenase E2 component (dihydrolipoyllysine-residue acetyltransferase): E3U25_03835.
- Pyruvate + Succinate semialdehyde <=> 2,4-Dihydroxyhept-2-enedioate. Succinate semialdehyde + Pyruvate <=> 2,4-Dihydroxyhept-2-enedioate (R01647, EC 4.1.2.52). Catalysed by 4-hydroxy-2-oxoheptanedioate aldolase: E3U25_05610, E3U25_11120.
- Succinate semialdehyde <=> Succinate. Succinate semialdehyde + NAD+ + H2O <=> Succinate + NADH + H+ (R00713, EC 1.2.1.16). Catalysed by succinate-semialdehyde dehydrogenase / glutarate-semialdehyde dehydrogenase: E3U25_00705, E3U25_05605, E3U25_08225, E3U25_15205, E3U25_17010.
- Succinate semialdehyde <=> Succinate. Succinate semialdehyde + NADP+ + H2O <=> Succinate + NADPH + H+ (R00714, EC 1.2.1.16, 1.2.1.79). Catalysed by succinate-semialdehyde dehydrogenase / glutarate-semialdehyde dehydrogenase: E3U25_00705, E3U25_05605, E3U25_08225, E3U25_15205, E3U25_17010.
- (S)-3-Hydroxybutanoyl-CoA <=> Acetoacetyl-CoA. (S)-3-Hydroxybutanoyl-CoA + NADP+ <=> Acetoacetyl-CoA + NADPH + H+ (R01976, EC 1.1.1.157). Catalysed by 3-hydroxybutyryl-CoA dehydrogenase: E3U25_12615, E3U25_21345.
- Oxaloacetate + Glycine <=> Glyoxylate + L-Aspartate. Glycine + Oxaloacetate <=> Glyoxylate + L-Aspartate (R00373, EC 2.6.1.35). Catalysed by glycine---oxaloacetate transaminase: E3U25_05160.
- L-Glutamate <=> L-Glutamine. 2 L-Glutamate + NADP+ <=> L-Glutamine + 2-Oxoglutarate + NADPH + H+ (R00114, EC 1.4.1.13). Catalysed by glutamate synthase (NADPH) large chain: gltB; glutamate synthase (NADPH) small chain: E3U25_21805.
- L-Glutamate <=> 2-Oxoglutarate. L-Glutamate + NAD+ + H2O <=> 2-Oxoglutarate + Ammonia + NADH + H+ (R00243, EC 1.4.1.3). Catalysed by glutamate dehydrogenase (NAD(P)+): E3U25_13265.
- 2-Oxoglutarate <=> Succinyl-CoA. 2-Oxoglutarate + CoA + NAD+ <=> Succinyl-CoA + CO2 + NADH + H+ (R08549, EC 1.2.1.105). Catalysed by 2-oxoglutarate dehydrogenase E1 component: E3U25_22145; dihydrolipoyl dehydrogenase: lpdA; 2-oxoglutarate dehydrogenase E2 component (dihydrolipoamide succinyltransferase): odhB (E3U25_22140).
- 4-Aminobutanoate <=> Succinate semialdehyde. 4-Aminobutanoate + 2-Oxoglutarate <=> Succinate semialdehyde + L-Glutamate (R01648, EC 2.6.1.19). Catalysed by 4-aminobutyrate aminotransferase: E3U25_17645.
- L-Glutamate <=> L-Glutamyl-tRNA(Glu). tRNA(Glu) + L-Glutamate + ATP <=> L-Glutamyl-tRNA(Glu) + Diphosphate + AMP (R05578, EC 6.1.1.17). Catalysed by glutamyl-tRNA synthetase: E3U25_09015, E3U25_23535.
- 5-Aminolevulinate <=> Porphobilinogen. 2 5-Aminolevulinate <=> Porphobilinogen + 2 H2O (R00036, EC 4.2.1.24). Catalysed by porphobilinogen synthase: hemB (E3U25_11970).
- Porphobilinogen <=> Hydroxymethylbilane. 4 Porphobilinogen + H2O <=> Hydroxymethylbilane + 4 Ammonia (R00084, EC 2.5.1.61). Catalysed by hydroxymethylbilane synthase: hemC (E3U25_15430).
- Hydroxymethylbilane <=> Uroporphyrinogen III. Hydroxymethylbilane <=> Uroporphyrinogen III + H2O (R03165, EC 4.2.1.75). Catalysed by uroporphyrinogen-III synthase: E3U25_11860.
- Uroporphyrinogen III <=> Precorrin 2. 2 S-Adenosyl-L-methionine + Uroporphyrinogen III <=> 2 S-Adenosyl-L-homocysteine + Precorrin 2 (R03194, EC 2.1.1.107). Catalysed by uroporphyrin-III C-methyltransferase: cobA (E3U25_21325), cobA (E3U25_21675).
- 3-Phospho-D-glycerate <=> 3-Phosphonooxypyruvate. 3-Phospho-D-glycerate + NAD+ <=> 3-Phosphonooxypyruvate + NADH + H+ (R01513, EC 1.1.1.95). Catalysed by D-3-phosphoglycerate dehydrogenase / 2-oxoglutarate reductase: E3U25_05615, E3U25_16310.
- Glycerone phosphate <=> Methylglyoxal. Glycerone phosphate <=> Methylglyoxal + Orthophosphate (R01016, EC 4.2.3.3). Catalysed by methylglyoxal synthase: E3U25_15795.
- D-Ribose 5-phosphate <=> 5-Phospho-alpha-D-ribose 1-diphosphate. ATP + D-Ribose 5-phosphate <=> AMP + 5-Phospho-alpha-D-ribose 1-diphosphate (R01049, EC 2.7.6.1). Catalysed by ribose-phosphate pyrophosphokinase: E3U25_12040.
- D-Lysine <=> 6-Amino-2-oxohexanoate. D-Lysine + 2-Oxo acid <=> 6-Amino-2-oxohexanoate + D-Amino acid (R02851, EC 2.6.1.21). Catalysed by D-alanine transaminase: E3U25_16385.
- L-Serine <=> O-Acetyl-L-serine. L-Serine + Acetyl-CoA <=> O-Acetyl-L-serine + CoA (R00586, EC 2.3.1.30). Catalysed by serine O-acetyltransferase: E3U25_05775, cysE (E3U25_10155).
- Hydrogen sulfide + O-Acetyl-L-serine <=> Acetate + L-Cysteine. O-Acetyl-L-serine + Hydrogen sulfide <=> L-Cysteine + Acetate (R00897, EC 2.5.1.47). Catalysed by cysteine synthase: E3U25_03420, E3U25_19335.
- L-Serine <=> 5,10-Methylenetetrahydromethanopterin. L-Serine + 5,6,7,8-Tetrahydromethanopterin <=> 5,10-Methylenetetrahydromethanopterin + Glycine + H2O (R09099, EC 2.1.2.1). Catalysed by glycine hydroxymethyltransferase: E3U25_09470.
- 2-Phospho-D-glycerate <=> 3-Phospho-D-glycerate (R01518, EC 5.4.2.12). Catalysed by 2,3-bisphosphoglycerate-independent phosphoglycerate mutase: E3U25_21585.
- alpha-D-Glucose 6-phosphate <=> beta-D-Fructose 6-phosphate (R02740, EC 5.3.1.9). Catalysed by glucose-6-phosphate isomerase: E3U25_23695.
- Homogentisate <=> 4-Maleylacetoacetate. Homogentisate + Oxygen <=> 4-Maleylacetoacetate (R02519, EC 1.13.11.5). Catalysed by homogentisate 1,2-dioxygenase: E3U25_09510.
- 3-Fumarylpyruvate <=> Fumarate + Pyruvate. 3-Fumarylpyruvate + H2O <=> Fumarate + Pyruvate (R01085, EC 3.7.1.20). Catalysed by fumarylpyruvate hydrolase: E3U25_20975.
- 4-Hydroxybenzoate <=> Phenol. 4-Hydroxybenzoate <=> Phenol + CO2 (R01238, EC 4.1.1.61). Catalysed by flavin prenyltransferase: E3U25_07660.
- Formate <=> CO2. Formate + NAD+ <=> H+ + CO2 + NADH (R00519, EC 1.17.1.9). Catalysed by formate dehydrogenase major subunit: E3U25_10300, E3U25_20020, fdnG (E3U25_20025); formate dehydrogenase iron-sulfur subunit: E3U25_10295, fdxH (E3U25_20030); formate dehydrogenase subunit delta: E3U25_10310; formate dehydrogenase subunit gamma: E3U25_10290, E3U25_20035.
- 2,3-Dihydroxytoluene <=> 2-Hydroxy-6-keto-2,4-heptadienoate. 2,3-Dihydroxytoluene + Oxygen <=> 2-Hydroxy-6-keto-2,4-heptadienoate (R04089, EC 1.13.11.2). Catalysed by catechol 2,3-dioxygenase: E3U25_17980.
- Formaldehyde <=> Formate. Formaldehyde + NAD+ + H2O <=> Formate + NADH + H+ (R00604, EC 1.2.1.46). Catalysed by glutathione-independent formaldehyde dehydrogenase: fdhA (E3U25_02845).
- Formaldehyde <=> S-(Hydroxymethyl)glutathione. Glutathione + Formaldehyde <=> S-(Hydroxymethyl)glutathione (R06982, EC 4.4.1.22). Catalysed by S-(hydroxymethyl)glutathione synthase: gfa (E3U25_19935).
- S-(Hydroxymethyl)glutathione <=> S-Formylglutathione. S-(Hydroxymethyl)glutathione + NAD+ <=> S-Formylglutathione + NADH + H+ (R06983, EC 1.1.1.284). Catalysed by S-(hydroxymethyl)glutathione dehydrogenase / alcohol dehydrogenase: E3U25_19930.
- S-Formylglutathione <=> Formate. S-Formylglutathione + H2O <=> Formate + Glutathione (R00527, EC 3.1.2.12). Catalysed by S-formylglutathione hydrolase: fghA (E3U25_19915).
- Methylamine <=> N-Methyl-L-glutamate. Methylamine + L-Glutamate <=> Ammonia + N-Methyl-L-glutamate (R01586, EC 2.1.1.21). Catalysed by methylamine---glutamate N-methyltransferase subunit A: E3U25_19530; methylamine---glutamate N-methyltransferase subunit B: E3U25_19535; methylamine---glutamate N-methyltransferase subunit C: E3U25_19540.
- N-Methyl-L-glutamate <=> Formaldehyde. N-Methyl-L-glutamate + Acceptor + H2O <=> L-Glutamate + Formaldehyde + Reduced acceptor (R00609, EC 1.5.99.5). Catalysed by methylglutamate dehydrogenase subunit A: E3U25_10610; methylglutamate dehydrogenase subunit B: E3U25_10615; methylglutamate dehydrogenase subunit C: E3U25_10620; methylglutamate dehydrogenase subunit D: E3U25_10625.
- D-Gluconic acid <=> 6-Phospho-D-gluconate. ATP + D-Gluconic acid <=> ADP + 6-Phospho-D-gluconate (R01737, EC 2.7.1.12). Catalysed by gluconokinase: E3U25_09915.
- D-Gluconic acid <=> 2-Keto-D-gluconic acid. D-Gluconic acid + FAD <=> 2-Keto-D-gluconic acid + FADH2 (R01741, EC 1.1.99.3). Catalysed by gluconate 2-dehydrogenase (acceptor) , cytochrome c subunit: E3U25_00455.
- L-Aspartate 4-semialdehyde <=> (2S,4S)-4-Hydroxy-2,3,4,5-tetrahydrodipicolinate. L-Aspartate 4-semialdehyde + Pyruvate <=> (2S,4S)-4-Hydroxy-2,3,4,5-tetrahydrodipicolinate + H2O (R10147, EC 4.3.3.7). Catalysed by 4-hydroxy-tetrahydrodipicolinate synthase: E3U25_02790, E3U25_16855.
- 5-Hydroxyectoine <=> (2S,3S)-2-Acetamido-3-hydroxy-4-aminobutyrate. 5-Hydroxyectoine + H2O <=> (2S,3S)-2-Acetamido-3-hydroxy-4-aminobutyrate (R13638, EC 3.5.4.44). Catalysed by ectoine hydrolase: doeA.
- (2S,3S)-2-Acetamido-3-hydroxy-4-aminobutyrate <=> 4-Amino-L-allothreonine. (2S,3S)-2-Acetamido-3-hydroxy-4-aminobutyrate + H2O <=> 4-Amino-L-allothreonine + Acetate (R13639, EC 3.5.1.125). Catalysed by N2-acetyl-L-2,4-diaminobutanoate deacetylase: E3U25_10985, doeB.
- 3-Hydroxypimeloyl-CoA <=> 3-Oxopimeloyl-CoA. 3-Hydroxypimeloyl-CoA + NAD+ <=> 3-Oxopimeloyl-CoA + NADH + H+ (R05305, EC 1.1.1.35). Catalysed by 3-hydroxyacyl-CoA dehydrogenase / enoyl-CoA hydratase / 3-hydroxybutyryl-CoA epimerase: E3U25_10225.
- Xanthine <=> Urate. Xanthine + NAD+ + H2O <=> Urate + NADH + H+ (R02103, EC 1.17.1.4). Catalysed by xanthine dehydrogenase small subunit: xdhA (E3U25_05110); xanthine dehydrogenase large subunit: xdhB (E3U25_05105).
- 5-Hydroxyisourate <=> 5-Hydroxy-2-oxo-4-ureido-2,5-dihydro-1H-imidazole-5-carboxylate. 5-Hydroxyisourate + H2O <=> 5-Hydroxy-2-oxo-4-ureido-2,5-dihydro-1H-imidazole-5-carboxylate (R06601, EC 3.5.2.17). Catalysed by 5-hydroxyisourate hydrolase: uraH (E3U25_05130).
- (S)-Allantoin <=> Allantoate. (S)-Allantoin + H2O <=> Allantoate (R02425, EC 3.5.2.5). Catalysed by allantoinase: puuE (E3U25_08960).
- Urea <=> HCO3- + Ammonia. Urea + 2 H2O <=> HCO3- + 2 Ammonia (R13420, EC 3.5.1.5). Catalysed by urease subunit alpha: ureC (E3U25_02575), ureC (E3U25_13015); urease subunit beta: E3U25_13010; urease subunit gamma: E3U25_13000; urease subunit gamma/beta: E3U25_02570.
- Ammonia <=> L-Glutamine. ATP + L-Glutamate + Ammonia <=> ADP + Orthophosphate + L-Glutamine (R00253, EC 6.3.1.2). Catalysed by glutamine synthetase: E3U25_00100, E3U25_09090, glnA (E3U25_09775), E3U25_11360, E3U25_14055, glnT (E3U25_19545).
- (S)-Ureidoglycine <=> (S)-Ureidoglycolate. (S)-Ureidoglycine + H2O <=> (S)-Ureidoglycolate + Ammonia (R05554, EC 3.5.3.26). Catalysed by (S)-ureidoglycine aminohydrolase: E3U25_08955.
- (S)-Allantoin <=> (R)(-)-Allantoin (R03925, EC 5.1.99.3). Catalysed by allantoin racemase: E3U25_12915.
- Acrylic acid <=> Acrylamide. Acrylic acid + Ammonia <=> Acrylamide + H2O (R05551, EC 3.5.1.4). Catalysed by amidase: E3U25_13085.
- 3'-Phosphoadenylyl sulfate <=> Adenylyl sulfate. 3'-Phosphoadenylyl sulfate + H2O <=> Adenylyl sulfate + Orthophosphate (R00508, EC 3.1.3.7). Catalysed by 3'(2'), 5'-bisphosphate nucleotidase: E3U25_17450.
- O-Succinyl-L-homoserine + Hydrogen sulfide <=> L-Homocysteine + Succinate (R01288, EC 2.5.1.-). Catalysed by O-succinylhomoserine sulfhydrylase: metZ (E3U25_04180).
- Hydrogen sulfide <=> Polysulfide. n Hydrogen sulfide + n Quinone <=> Polysulfide + n Hydroquinone (R10152, EC 1.8.5.4). Catalysed by sulfide:quinone oxidoreductase: E3U25_05440.
- Thiosulfate <=> Sulfite. Thiosulfate + Cyanide ion <=> Sulfite + Thiocyanate (R01931, EC 2.8.1.1). Catalysed by thiosulfate/3-mercaptopyruvate sulfurtransferase: E3U25_02405, sseA (E3U25_22630).
- Parapyruvate <=> Pyruvate. Parapyruvate <=> 2 Pyruvate (R00008, EC 4.1.3.17). Catalysed by 4-hydroxy-4-methyl-2-oxoglutarate aldolase: E3U25_02920.
- Carbamoyl phosphate <=> Ammonia + CO2. ATP + Ammonia + HCO3- <=> ADP + Carbamoyl phosphate + H2O (R00150, EC 2.7.2.2). Catalysed by carbamate kinase: arcC (E3U25_02755).
- D-Glucose 1-phosphate <=> UDP-glucose. UTP + D-Glucose 1-phosphate <=> Diphosphate + UDP-glucose (R00289, EC 2.7.7.9). Catalysed by UTP--glucose-1-phosphate uridylyltransferase: E3U25_17435.
- UDP-glucose <=> UDP-glucuronate. UDP-glucose + H2O + 2 NAD+ <=> UDP-glucuronate + 2 NADH + 2 H+ (R00286, EC 1.1.1.22). Catalysed by UDPglucose 6-dehydrogenase: E3U25_03675.
- 4-Carboxy-4-hydroxy-2-oxoadipate <=> Pyruvate + Oxaloacetate. 4-Carboxy-4-hydroxy-2-oxoadipate <=> Oxaloacetate + Pyruvate (R00350, EC 4.1.3.17). Catalysed by 4-hydroxy-4-methyl-2-oxoglutarate aldolase: E3U25_02920.
- O-Phospho-L-serine <=> L-Serine. O-Phospho-L-serine + H2O <=> L-Serine + Orthophosphate (R00582, EC 3.1.3.3). Catalysed by phosphoserine phosphatase: serB (E3U25_16320).
- (R)-Lactate <=> Pyruvate. (R)-Lactate + NAD+ <=> Pyruvate + NADH + H+ (R00704, EC 1.1.1.28). Catalysed by D-lactate dehydrogenase (quinone): E3U25_09935.
- Ethanol <=> Acetaldehyde. Ethanol + NADP+ <=> Acetaldehyde + NADPH + H+ (R00746, EC 1.1.1.2). Catalysed by alcohol dehydrogenase (NADP+): E3U25_05480.
- Ethanol <=> Acetaldehyde. Ethanol + NAD+ <=> Acetaldehyde + NADH + H+ (R00754, EC 1.1.1.1). Catalysed by S-(hydroxymethyl)glutathione dehydrogenase / alcohol dehydrogenase: E3U25_19930; alcohol dehydrogenase, propanol-preferring: E3U25_07565, adhP (E3U25_17805).
- D-Fructose 1-phosphate <=> Glycerone phosphate. D-Fructose 1-phosphate <=> Glycerone phosphate + D-Glyceraldehyde (R02568, EC 4.1.2.13). Catalysed by fructose-bisphosphate aldolase, class II: E3U25_12315; fructose-bisphosphate aldolase, class I: E3U25_04275.
- alpha-D-Glucose <=> beta-D-Glucose (R01602, EC 5.1.3.3). Catalysed by aldose 1-epimerase: E3U25_20430.
- D-Glucono-1,5-lactone <=> D-Gluconic acid. D-Glucono-1,5-lactone + H2O <=> D-Gluconic acid (R01519, EC 3.1.1.17). Catalysed by gluconolactonase: E3U25_00575.
- beta-D-Glucose <=> beta-D-Glucose 6-phosphate. ATP + beta-D-Glucose <=> ADP + beta-D-Glucose 6-phosphate (R01600, EC 2.7.1.2). Catalysed by glucokinase: E3U25_20780.
- alpha-D-Glucose <=> alpha-D-Glucose 6-phosphate. ATP + alpha-D-Glucose <=> ADP + alpha-D-Glucose 6-phosphate (R01786, EC 2.7.1.2). Catalysed by glucokinase: E3U25_20780.
- D-Glucose 1-phosphate <=> alpha-D-Glucose 6-phosphate (R00959, EC 5.4.2.2). Catalysed by phosphoglucomutase: E3U25_08275.
- Butanoyl-CoA <=> Crotonoyl-CoA. Butanoyl-CoA + FAD <=> FADH2 + Crotonoyl-CoA (R01175, EC 1.3.8.1). Catalysed by butyryl-CoA dehydrogenase: E3U25_00335, E3U25_10045.
- myo-Inositol <=> 2,4,6/3,5-Pentahydroxycyclohexanone. myo-Inositol + NAD+ <=> 2,4,6/3,5-Pentahydroxycyclohexanone + NADH + H+ (R01183, EC 1.1.1.18). Catalysed by myo-inositol 2-dehydrogenase / D-chiro-inositol 1-dehydrogenase: iolG (E3U25_05600), E3U25_05655.
- 2,4,6/3,5-Pentahydroxycyclohexanone <=> 3D-3,5/4-Trihydroxycyclohexane-1,2-dione. 2,4,6/3,5-Pentahydroxycyclohexanone <=> 3D-3,5/4-Trihydroxycyclohexane-1,2-dione + H2O (R02782, EC 4.2.1.44). Catalysed by inosose dehydratase: iolE (E3U25_05590).
- 3D-3,5/4-Trihydroxycyclohexane-1,2-dione <=> 5-Deoxy-D-glucuronate. 3D-3,5/4-Trihydroxycyclohexane-1,2-dione + H2O <=> 5-Deoxy-D-glucuronate (R08603, EC 3.7.1.22). Catalysed by 3D-(3,5/4)-trihydroxycyclohexane-1,2-dione acylhydrolase (decyclizing): iolD (E3U25_05595).
- 5-Deoxy-D-glucuronate <=> 2-Deoxy-5-keto-D-gluconic acid (R08503, EC 5.3.1.30). Catalysed by 5-deoxy-glucuronate isomerase: iolB (E3U25_05560).
- 2-Deoxy-5-keto-D-gluconic acid <=> 2-Deoxy-5-keto-D-gluconic acid 6-phosphate. 2-Deoxy-5-keto-D-gluconic acid + ATP <=> 2-Deoxy-5-keto-D-gluconic acid 6-phosphate + ADP (R05661, EC 2.7.1.92). Catalysed by 5-dehydro-2-deoxygluconokinase: iolC (E3U25_05570).
- Pyridoxamine <=> Pyridoxal. Pyridoxamine + H2O + Oxygen <=> Pyridoxal + Ammonia + Hydrogen peroxide (R01710, EC 1.4.3.5). Catalysed by pyridoxamine 5'-phosphate oxidase: pdxH (E3U25_23430).
- Pyridoxine <=> Pyridoxal. Pyridoxine + Oxygen <=> Pyridoxal + Hydrogen peroxide (R01711, EC 1.4.3.5). Catalysed by pyridoxamine 5'-phosphate oxidase: pdxH.
- O-Phospho-L-homoserine <=> L-Threonine. O-Phospho-L-homoserine + H2O <=> L-Threonine + Orthophosphate (R01466, EC 4.2.3.1). Catalysed by threonine synthase: E3U25_04095.
- L-Threonine <=> Glycine. L-Threonine <=> Glycine + Acetaldehyde (R00751, EC 4.1.2.48). Catalysed by threonine aldolase: E3U25_13480.
- L-Homoserine <=> L-Aspartate 4-semialdehyde. L-Homoserine + NAD+ <=> L-Aspartate 4-semialdehyde + NADH + H+ (R01773, EC 1.1.1.3). Catalysed by homoserine dehydrogenase: E3U25_09220.
- L-Homoserine <=> L-Aspartate 4-semialdehyde. L-Homoserine + NADP+ <=> L-Aspartate 4-semialdehyde + NADPH + H+ (R01775, EC 1.1.1.3). Catalysed by homoserine dehydrogenase: E3U25_09220.
- L-Homoserine <=> O-Succinyl-L-homoserine. Succinyl-CoA + L-Homoserine <=> CoA + O-Succinyl-L-homoserine (R01777, EC 2.3.1.46). Catalysed by homoserine O-succinyltransferase/O-acetyltransferase: E3U25_05460, E3U25_09340.
- (S)-Lactaldehyde <=> (S)-Lactate. (S)-Lactaldehyde + NAD+ + H2O <=> (S)-Lactate + NADH + H+ (R01446, EC 1.2.1.22). Catalysed by lactaldehyde dehydrogenase / glycolaldehyde dehydrogenase: aldA.
- 2,4-Diketo-3-deoxy-L-fuconate <=> (S)-Lactate. 2,4-Diketo-3-deoxy-L-fuconate + H2O <=> (S)-Lactate + Pyruvate (R10691, EC 3.7.1.26). Catalysed by 2,4-didehydro-3-deoxy-L-rhamnonate hydrolase: E3U25_20420.
- epsilon-Caprolactone <=> 6-Hydroxyhexanoic acid. epsilon-Caprolactone + H2O <=> 6-Hydroxyhexanoic acid (R03751, EC 3.1.1.17). Catalysed by gluconolactonase: E3U25_00575.
- 4-Hydroxyphenylacetate <=> 3,4-Dihydroxyphenylacetate. 4-Hydroxyphenylacetate + Oxygen + NADH + H+ <=> 3,4-Dihydroxyphenylacetate + NAD+ + H2O (R02698, EC 1.14.14.9). Catalysed by 4-hydroxyphenylacetate 3-monooxygenase: E3U25_03005.
- N-Succinyl-LL-2,6-diaminoheptanedioate <=> LL-2,6-Diaminoheptanedioate. N-Succinyl-LL-2,6-diaminoheptanedioate + H2O <=> Succinate + LL-2,6-Diaminoheptanedioate (R02734, EC 3.5.1.18). Catalysed by succinyl-diaminopimelate desuccinylase: E3U25_03855, dapE (E3U25_10370).
- LL-2,6-Diaminoheptanedioate <=> meso-2,6-Diaminoheptanedioate (R02735, EC 5.1.1.7). Catalysed by diaminopimelate epimerase: E3U25_18550.
- meso-2,6-Diaminoheptanedioate <=> L-Lysine. meso-2,6-Diaminoheptanedioate <=> L-Lysine + CO2 (R00451, EC 4.1.1.20). Catalysed by diaminopimelate decarboxylase: E3U25_05790, lysA (E3U25_11745).
- 2-Carboxy-2,5-dihydro-5-oxofuran-2-acetate <=> 2-Oxo-2,3-dihydrofuran-5-acetate. 2-Carboxy-2,5-dihydro-5-oxofuran-2-acetate <=> 2-Oxo-2,3-dihydrofuran-5-acetate + CO2 (R03470, EC 4.1.1.44). Catalysed by 4-carboxymuconolactone decarboxylase: E3U25_03225, E3U25_11105, E3U25_22860.
- 3-Hydroxy-3-(4-methylpent-3-en-1-yl)glutaryl-CoA <=> 7-Methyl-3-oxo-6-octenoyl-CoA. 3-Hydroxy-3-(4-methylpent-3-en-1-yl)glutaryl-CoA <=> 7-Methyl-3-oxo-6-octenoyl-CoA + Acetate (R08090, EC 4.1.3.4). Catalysed by hydroxymethylglutaryl-CoA lyase: E3U25_11635, E3U25_13730, E3U25_15375.
- (2E)-5-Methylhexa-2,4-dienoyl-CoA <=> 3-Hydroxy-5-methylhex-4-enoyl-CoA. (2E)-5-Methylhexa-2,4-dienoyl-CoA + H2O <=> 3-Hydroxy-5-methylhex-4-enoyl-CoA (R08093, EC 4.2.1.17). Catalysed by enoyl-CoA hydratase: E3U25_00735; 3-hydroxyacyl-CoA dehydrogenase / enoyl-CoA hydratase / 3-hydroxybutyryl-CoA epimerase: E3U25_10225.
- 3-Hydroxy-5-methylhex-4-enoyl-CoA <=> 5-Methyl-3-oxo-4-hexenoyl-CoA. 3-Hydroxy-5-methylhex-4-enoyl-CoA + NAD+ <=> 5-Methyl-3-oxo-4-hexenoyl-CoA + NADH + H+ (R08094, EC 1.1.1.35). Catalysed by 3-hydroxyacyl-CoA dehydrogenase / enoyl-CoA hydratase / 3-hydroxybutyryl-CoA epimerase: E3U25_10225.
- O-Phospho-L-serine <=> 3-Phosphonooxypyruvate. O-Phospho-L-serine + 2-Oxoglutarate <=> 3-Phosphonooxypyruvate + L-Glutamate (R04173, EC 2.6.1.52). Catalysed by phosphoserine aminotransferase: E3U25_16315.
- 2,3,4,5-Tetrahydrodipicolinate <=> (2S,4S)-4-Hydroxy-2,3,4,5-tetrahydrodipicolinate. 2,3,4,5-Tetrahydrodipicolinate + NAD+ + H2O <=> (2S,4S)-4-Hydroxy-2,3,4,5-tetrahydrodipicolinate + NADH + H+ (R04198, EC 1.17.1.8). Catalysed by 4-hydroxy-tetrahydrodipicolinate reductase: E3U25_20180.
- 2,3,4,5-Tetrahydrodipicolinate <=> (2S,4S)-4-Hydroxy-2,3,4,5-tetrahydrodipicolinate. 2,3,4,5-Tetrahydrodipicolinate + NADP+ + H2O <=> (2S,4S)-4-Hydroxy-2,3,4,5-tetrahydrodipicolinate + NADPH + H+ (R04199, EC 1.17.1.8). Catalysed by 4-hydroxy-tetrahydrodipicolinate reductase: E3U25_20180.
- Protoanemonin <=> cis-Acetylacrylate. Protoanemonin + H2O <=> cis-Acetylacrylate (R05510, EC 3.1.1.45). Catalysed by carboxymethylenebutenolidase: E3U25_16705.
- 2,3,4,5-Tetrahydrodipicolinate <=> N-Succinyl-2-L-amino-6-oxoheptanedioate. Succinyl-CoA + 2,3,4,5-Tetrahydrodipicolinate + H2O <=> CoA + N-Succinyl-2-L-amino-6-oxoheptanedioate (R04365, EC 2.3.1.117). Catalysed by 2,3,4,5-tetrahydropyridine-2,6-dicarboxylate N-succinyltransferase: dapD (E3U25_21545).
- N-Succinyl-LL-2,6-diaminoheptanedioate <=> N-Succinyl-2-L-amino-6-oxoheptanedioate. N-Succinyl-LL-2,6-diaminoheptanedioate + 2-Oxoglutarate <=> N-Succinyl-2-L-amino-6-oxoheptanedioate + L-Glutamate (R04475, EC 2.6.1.17). Catalysed by acetylornithine/N-succinyldiaminopimelate aminotransferase: E3U25_15905.
- 4-Carboxy-4-hydroxy-2-oxoadipate <=> (1E,3E)-4-Hydroxybuta-1,3-diene-1,2,4-tricarboxylate. 4-Carboxy-4-hydroxy-2-oxoadipate <=> (1E)-4-Oxobut-1-ene-1,2,4-tricarboxylate + H2O (R04478, EC 4.2.1.83). Catalysed by 4-oxalmesaconate hydratase: E3U25_11130.
- cis-4-Carboxymethylenebut-2-en-4-olide <=> 2-Maleylacetate. cis-4-Carboxymethylenebut-2-en-4-olide + H2O <=> 2-Maleylacetate (R03893, EC 3.1.1.45). Catalysed by carboxymethylenebutenolidase: E3U25_16705.
- 3-Sulfocatechol <=> 2-Hydroxymuconate. 3-Sulfocatechol + Oxygen + H2O <=> 2-Hydroxymuconate + Sulfite (R07795, EC 1.13.11.2). Catalysed by catechol 2,3-dioxygenase: E3U25_17980.
- Chloroacetaldehyde <=> Chloroacetic acid. Chloroacetaldehyde + NAD+ + H2O <=> Chloroacetic acid + NADH + H+ (R05286, EC 1.2.1.3). Catalysed by aldehyde dehydrogenase (NAD+): E3U25_00605, E3U25_03370, E3U25_03875, E3U25_05970, E3U25_08725, E3U25_12470, E3U25_12670, E3U25_12680, E3U25_12710, E3U25_19460, E3U25_20410.
- trans-3-Chloro-2-propene-1-ol <=> trans-3-Chloroallyl aldehyde. trans-3-Chloro-2-propene-1-ol + NAD+ <=> trans-3-Chloroallyl aldehyde + NADH + H+ (R05233, EC 1.1.1.1). Catalysed by S-(hydroxymethyl)glutathione dehydrogenase / alcohol dehydrogenase: E3U25_19930; alcohol dehydrogenase, propanol-preferring: E3U25_07565, adhP.
- trans-3-Chloroallyl aldehyde <=> trans-3-Chloroacrylic acid. trans-3-Chloroallyl aldehyde + H2O <=> trans-3-Chloroacrylic acid + 2 H+ (R05237, EC 1.2.1.3). Catalysed by aldehyde dehydrogenase (NAD+): E3U25_00605, E3U25_03370, E3U25_03875, E3U25_05970, E3U25_08725, E3U25_12470, E3U25_12670, E3U25_12680, E3U25_12710, E3U25_19460, E3U25_20410.
- cis-3-Chloro-2-propene-1-ol <=> cis-3-Chloroallyl aldehyde. cis-3-Chloro-2-propene-1-ol + NAD+ <=> cis-3-Chloroallyl aldehyde + NADH + H+ (R05234, EC 1.1.1.1). Catalysed by S-(hydroxymethyl)glutathione dehydrogenase / alcohol dehydrogenase: E3U25_19930; alcohol dehydrogenase, propanol-preferring: E3U25_07565, adhP.
- cis-3-Chloroallyl aldehyde <=> cis-3-Chloroacrylic acid. cis-3-Chloroallyl aldehyde + H2O <=> cis-3-Chloroacrylic acid + 2 H+ (R05238, EC 1.2.1.3). Catalysed by aldehyde dehydrogenase (NAD+): E3U25_00605, E3U25_03370, E3U25_03875, E3U25_05970, E3U25_08725, E3U25_12470, E3U25_12670, E3U25_12680, E3U25_12710, E3U25_19460, E3U25_20410.
- 3-Vinylcatechol <=> 2-Hydroxy-6-oxoocta-2,4,7-trienoate. 3-Vinylcatechol + Oxygen <=> 2-Hydroxy-6-oxoocta-2,4,7-trienoate (R05404, EC 1.13.11.2). Catalysed by catechol 2,3-dioxygenase: E3U25_17980.
- Phenylpropanoate <=> cis-3-(Carboxy-ethyl)-3,5-cyclo-hexadiene-1,2-diol. Phenylpropanoate + Oxygen + NADH + H+ <=> cis-3-(Carboxy-ethyl)-3,5-cyclo-hexadiene-1,2-diol + NAD+ (R06782, EC 1.14.12.19). Catalysed by 3-phenylpropionate/trans-cinnamate dioxygenase ferredoxin reductase component: E3U25_00695, E3U25_17565.
- 4-Chlorocatechol <=> 5-Chloro-2-hydroxymuconic semialdehyde. 4-Chlorocatechol + Oxygen <=> 5-Chloro-2-hydroxymuconic semialdehyde (R05406, EC 1.13.11.2). Catalysed by catechol 2,3-dioxygenase: E3U25_17980.
- cis-2-Chloro-4-carboxymethylenebut-2-en-1,4-olide <=> 2-Chloromaleylacetate. cis-2-Chloro-4-carboxymethylenebut-2-en-1,4-olide + H2O <=> 2-Chloromaleylacetate (R05511, EC 3.1.1.45). Catalysed by carboxymethylenebutenolidase: E3U25_16705.
- trans-4-Carboxymethylenebut-2-en-4-olide <=> 2-Maleylacetate. trans-4-Carboxymethylenebut-2-en-4-olide + H2O <=> 2-Maleylacetate (R06838, EC 3.1.1.45). Catalysed by carboxymethylenebutenolidase: E3U25_16705.
- 2,5-Dichloro-carboxymethylenebut-2-en-4-olide <=> 2,5-Dichloro-4-oxohex-2-enedioate. 2,5-Dichloro-carboxymethylenebut-2-en-4-olide + H2O <=> 2,5-Dichloro-4-oxohex-2-enedioate (R06835, EC 3.1.1.45). Catalysed by carboxymethylenebutenolidase: E3U25_16705.
- 1-Hydroxymethylnaphthalene <=> 1-Naphthaldehyde. 1-Hydroxymethylnaphthalene + NAD+ <=> 1-Naphthaldehyde + NADH + H+ (R06917, EC 1.1.1.1). Catalysed by S-(hydroxymethyl)glutathione dehydrogenase / alcohol dehydrogenase: E3U25_19930; alcohol dehydrogenase, propanol-preferring: E3U25_07565, adhP.
- (2-Naphthyl)methanol <=> 2-Naphthaldehyde. (2-Naphthyl)methanol + NAD+ <=> 2-Naphthaldehyde + NADH + H+ (R06927, EC 1.1.1.1). Catalysed by S-(hydroxymethyl)glutathione dehydrogenase / alcohol dehydrogenase: E3U25_19930; alcohol dehydrogenase, propanol-preferring: E3U25_07565, adhP.
- 2-Phenylacetamide <=> Phenylacetic acid. 2-Phenylacetamide + H2O <=> Phenylacetic acid + Ammonia (R02540, EC 3.5.1.4). Catalysed by amidase: E3U25_13085.
- Benzamide <=> Benzoate. Benzamide + H2O <=> Benzoate + Ammonia (R05590, EC 3.5.1.4). Catalysed by amidase: E3U25_13085.
- 2,4-Diamino-6-nitrotoluene <=> 2,4-Diamino-6-hydroxylaminotoluene (R08034, EC 1.12.99.6). Catalysed by hydrogenase large subunit: E3U25_24500; hydrogenase small subunit: E3U25_24495; uptake hydrogenase small subunit: E3U25_24480; uptake hydrogenase large subunit: E3U25_24485.
- 5-Fluoromuconolactone <=> 2-Maleylacetate. 5-Fluoromuconolactone + H2O <=> 2-Maleylacetate + Hydrofluoric acid (R08120, EC 3.1.1.45). Catalysed by carboxymethylenebutenolidase: E3U25_16705.
- 4-Fluoromuconolactone <=> 2-Maleylacetate. 4-Fluoromuconolactone + H2O <=> 2-Maleylacetate + Hydrofluoric acid (R08121, EC 3.1.1.45). Catalysed by carboxymethylenebutenolidase: E3U25_16705.
- 2-Dehydro-3-deoxy-L-fuconate <=> 2,4-Diketo-3-deoxy-L-fuconate. 2-Dehydro-3-deoxy-L-fuconate + NAD+ <=> 2,4-Diketo-3-deoxy-L-fuconate + NADH + H+ (R10690, EC 1.1.1.434). Catalysed by 2-dehydro-3-deoxy-L-fuconate 4-dehydrogenase: E3U25_10680.
- 2,3,5-Trichlorodienelactone <=> 2,3,5-Trichloromaleylacetate. 2,3,5-Trichlorodienelactone + H2O <=> 2,3,5-Trichloromaleylacetate (R09136, EC 3.1.1.45). Catalysed by carboxymethylenebutenolidase: E3U25_16705.
- 3-Chloro-2-methyldienelactone <=> 3-Chloro-2-methylmaleylacetate. 3-Chloro-2-methyldienelactone + H2O <=> 3-Chloro-2-methylmaleylacetate (R09220, EC 3.1.1.45). Catalysed by carboxymethylenebutenolidase: E3U25_16705.
- 2-Chloro-5-methyl-cis-dienelactone <=> 2-Chloro-5-methylmaleylacetate. 2-Chloro-5-methyl-cis-dienelactone + H2O <=> 2-Chloro-5-methylmaleylacetate (R09222, EC 3.1.1.45). Catalysed by carboxymethylenebutenolidase: E3U25_16705.
- D-erythro-3-Hydroxyaspartate <=> Glyoxylate + Glycine. D-erythro-3-Hydroxyaspartate <=> Glycine + Glyoxylate (R09718, EC 4.1.3.41). Catalysed by 3-hydroxy-D-aspartate aldolase: E3U25_05150.
- 1D-chiro-Inositol <=> 1-Keto-D-chiro-inositol. 1D-chiro-Inositol + NAD+ <=> 1-Keto-D-chiro-inositol + NADH + H+ (R09951, EC 1.1.1.369). Catalysed by myo-inositol 2-dehydrogenase / D-chiro-inositol 1-dehydrogenase: iolG, E3U25_05655.
- D-erythro-3-Hydroxyaspartate <=> Iminoaspartate. D-erythro-3-Hydroxyaspartate <=> Iminoaspartate + H2O (R13464, EC 4.2.1.184). Catalysed by (3S)-3-hydroxy-D-aspartate dehydratase: E3U25_05155.

## Other genes on the map
- E3U25_00330: CoA transferase [K01796; EC 5.1.99.4]
- E3U25_06825: CoA transferase [K01796; EC 5.1.99.4]
- E3U25_08610: CoA transferase [K01796; EC 5.1.99.4]
- E3U25_08825: CoA transferase [K01796; EC 5.1.99.4]
- E3U25_12595: CoA transferase [K01796; EC 5.1.99.4]
- E3U25_05145: ornithine cyclodeaminase family protein [K28178; EC 1.4.1.29]

This pathway is Microbial metabolism in diverse environments - Paracoccus versutus.
KEGG pathway pver01120

## Modules complete in this genome
- Pentose phosphate pathway (Pentose phosphate cycle) (M00004)
- Pentose phosphate pathway, oxidative phase, glucose-6P => ribulose-5P (M00006)
- Pentose phosphate pathway, non-oxidative phase, fructose-6P => ribose-5P (M00007)
- Entner-Doudoroff pathway, glucose-6P => glyceraldehyde-3P + pyruvate (M00008)
- Ethylmalonyl pathway (M00373)
- Assimilatory sulfate reduction, sulfate => H2S (M00176)
- Denitrification, nitrate => nitrogen (M00529)
- Assimilatory nitrate reduction, nitrate => ammonia (M00531)
- Sulfur oxidation, SOX system, thiosulfate => sulfate (M00595)
- Phosphate acetyltransferase-acetate kinase pathway, acetyl-CoA => acetate (M00579)
- Reductive pentose phosphate cycle (Calvin cycle) (M00165)
- CAM (Crassulacean acid metabolism), light (M00169)
- Ectoine degradation, ectoine => aspartate (M00919)
